AGORA2 Salmonella enterica subsp enterica serovar Newport str CVM 19443: Glutamate metabolism
Organism: Salmonella enterica subsp enterica serovar Newport str CVM 19443
13 reactions and 19 genes.

1. D-Glutamate hydro-lyase (cyclizing) (GLUHL)
   D-Glutamate <=> 5-Oxo-D-proline + H2O  (cytosol)
   Genes: SEEN443_RS42115

2. glutamate racemase (GLUR), EC 5.1.1.3
   D-Glutamate <=> L-glutamate  (cytosol)
   Genes: 858309.3.4817.peg

3. L-Alanine Transaminase (ALATA_L), EC 2.6.1.2
   2-Oxoglutarate + L-alanine <=> L-glutamate + Pyruvate  (cytosol)
   Genes: 858309.3.4318.peg

4. ATP:L-glutamate 1-phosphotransferase (G1PT)
   ATP + L-glutamate + H+ <=> ADP + L-Glutamyl 1-phosphate  (cytosol)
   Genes: SEEN443_RS42980 or WP_000111274.1

5. Glutamine Synthetase (GLNS), EC 6.3.1.2
   ATP + L-glutamate + Ammonium => ADP + L-glutamine + H+ + phosphate  (cytosol)
   Genes: 858309.3.2885_18.peg

6. glutaminase (GLUN), EC 1.4.1.13, 1.4.7.1, 3.5.1.2, 3.5.1.38, 4.3.3.6, 6.3.4.2, 6.3.5.2, 6.3.5.4, 6.3.5.5
   L-glutamine + H2O => L-glutamate + Ammonium  (cytosol)
   Genes: 858309.3.2492.peg

7. Glutamate Decarboxylase (GLUDC), EC 4.1.1.15
   L-glutamate + H+ => 4-Aminobutanoate + CO2  (cytosol)
   Genes: WP_000978691.1 or WP_001278580.1

8. 4-aminobutyrate transaminase (ABTA), EC 2.6.1.19
   4-Aminobutanoate + 2-Oxoglutarate => L-glutamate + Succinic semialdehyde  (cytosol)
   Genes: SEEN443_RS46135

9. glutamate dehydrogenase (NADP) (GLUDy), EC 1.4.1.4
   L-glutamate + H2O + NADP+ <=> 2-Oxoglutarate + H+ + NADPH + Ammonium  (cytosol)
   Genes: 858309.3.3606_8.peg

10. L-Glutamate:NADP+ oxidoreductase (transaminating) (GLUOX), EC 1.4.1.13
   2 L-glutamate + NADP+ <=> 2-Oxoglutarate + L-glutamine + H+ + NADPH  (cytosol)
   Genes: SEEN443_RS44265 and (SEEN443_RS29980 or SEEN443_RS44270 or SEEN443_RS42060)

11. glutamate synthase (NADH2) (GLUSx), EC 1.4.1.13
   2-Oxoglutarate + L-glutamine + H+ + NADH => 2 L-glutamate + NAD+  (cytosol)
   Genes: 858309.3.1103_2.peg or 858309.3.4207_1.peg or 858309.3.4208_2.peg

12. 1-pyrroline-5-carboxylate dehydrogenase (P5CD), EC 1.5.1.12
   1-Pyrroline-5-carboxylate + 2 H2O + NAD+ => L-glutamate + H+ + NADH  (cytosol)
   Genes: SEEN443_RS37530

13. 1-pyrroline-5-carboxylate dehydrogenase (PUTA3), EC 1.5.1.12
   L-Glutamate 5-semialdehyde + H2O + NAD+ => L-glutamate + 2 H+ + NADH  (cytosol)
   Genes: SEEN443_RS37530